Cardiolipin Biosynthesis CL(i-12:0/a-13:0/18:2(9Z,11Z)/a-13:0)[rac] (SMP0356484)

Organism: Homo sapiens
Category: Metabolite Pathway / Metabolic

Description:
Cardiolipin (CL) is an important component of the inner mitochondrial membrane where it constitutes about 20% of the total lipid composition. It is essential for the optimal function of numerous enzymes that are involved in mitochondrial energy metabolism (Wikipedia). Cardiolipin biosynthesis occurs mainly in the mitochondria, but there also exists an alternative synthesis route for CDP-diacylglycerol that takes place in the endoplasmic reticulum. This second route may supplement this pathway. All membrane-localized enzymes are coloured dark green in the image. First, dihydroxyacetone phosphate (or glycerone phosphate) from glycolysis is used by the cytosolic enzyme glycerol-3-phosphate dehydrogenase [NAD(+)] to synthesize sn-glycerol 3-phosphate. Second, the mitochondrial outer membrane enzyme glycerol-3-phosphate acyltransferase esterifies an acyl-group to the sn-1 position of sn-glycerol 3-phosphate to form 1-acyl-sn-glycerol 3-phosphate (lysophosphatidic acid or LPA). Third, the enzyme 1-acyl-sn-glycerol-3-phosphate acyltransferase converts LPA into phosphatidic acid (PA or 1,2-diacyl-sn-glycerol 3-phosphate) by esterifying an acyl-group to the sn-2 position of the glycerol backbone. PA is then transferred to the inner mitochondrial membrane to continue cardiolipin synthesis. Fourth, magnesium-dependent phosphatidate cytidylyltransferase catalyzes the conversion of PA into CDP-diacylglycerol. Fifth, CDP-diacylglycerol--glycerol-3-phosphate 3-phosphatidyltransferase synthesizes phosphatidylglycerophosphate (PGP). Sixth, phosphatidylglycerophosphatase and protein-tyrosine phosphatase dephosphorylates PGP to form phosphatidylglycerol (PG). Last, cardiolipin synthase catalyzes the synthesis of cardiolipin by transferring a phosphatidyl group from a second CDP-diacylglycerol to PG. It requires a divalent metal cation cofactor.

Proteins:
Glycerol-3-phosphate dehydrogenase [NAD(+)], cytoplasmic (GPD1, P21695); 1-Acyl-sn-glycerol-3-phosphate acyltransferase epsilon (AGPAT5, Q9NUQ2); Phosphatidate cytidylyltransferase 2 (CDS2, O95674); CDP-diacylglycerol--glycerol-3-phosphate 3-phosphatidyltransferase, mitochondrial (PGS1, Q32NB8); Phosphatidylglycerophosphatase and protein-tyrosine phosphatase 1 (PTPMT1, Q8WUK0); Cardiolipin synthase (CRLS1, Q9UJA2); Glycerol-3-phosphate acyltransferase

Genes in the diagram:
GPAM

Metabolites:
Anteisotridecanoyl-CoA; CDP-DG(18:2(9Z,11Z)/a-13:0); CDP-DG(i-12:0/a-13:0); Coenzyme A; Cytidine monophosphate; Cytidine triphosphate; Dihydroxyacetone phosphate; Glycerol 3-phosphate; Hydrogen Ion; Isododecanoyl-CoA; LysoPA(i-12:0/0:0); NAD; NADH; PA(i-12:0/a-13:0); PG(16:0/16:0); PGP(i-12:0/a-13:0); Phosphate; Pyrophosphate; Water

Reactions among these elements:
1. Dihydroxyacetone phosphate + NADH => Glycerol 3-phosphate + NAD; catalyst: Glycerol-3-phosphate dehydrogenase [NAD(+)], cytoplasmic (GPD1)
2. Isododecanoyl-CoA + Glycerol 3-phosphate => Coenzyme A + LysoPA(i-12:0/0:0); catalyst: Glycerol-3-phosphate acyltransferase (GPAM)
3. LysoPA(i-12:0/0:0) + Anteisotridecanoyl-CoA => PA(i-12:0/a-13:0) + Coenzyme A; catalyst: 1-Acyl-sn-glycerol-3-phosphate acyltransferase epsilon (AGPAT5)
4. Cytidine triphosphate + PA(i-12:0/a-13:0) => Pyrophosphate + CDP-DG(i-12:0/a-13:0); catalyst: Phosphatidate cytidylyltransferase 2 (CDS2)
5. CDP-DG(i-12:0/a-13:0) + Glycerol 3-phosphate => PGP(i-12:0/a-13:0) + Cytidine monophosphate; catalyst: CDP-diacylglycerol--glycerol-3-phosphate 3-phosphatidyltransferase, mitochondrial (PGS1)

References:
PMID 16678169, PMID 21173190, PMID 22409430, PMID 18238778, PMID 16460752, PMID 24549054, PMID 7772607, PMID 14702039, PMID 17974005